One subsystem of Lactobacillus johnsonii strain 117a (Tjmoutinho/Lactobacillus), a genome-scale metabolic model of Lactobacillus johnsonii: 6 reactions and 8 genes.
The model file names no subsystems; reactions are grouped by the subsystem or pathway that their identifiers have in BiGG, VMH, KEGG or MetaCyc, so a group may be only a fragment of its pathway.

reaction | equation | compartment | EC | gene rule | PMID
ATP:6-deoxy-L-galactose 1-phosphotransferase | ATP + L-Fucose <=> ADP + H+ + L-Fucose 1-phosphate | cytosol | 2.7.1.52 | 33959_._336_._peg_._1467 | -
ATP:D-fructose 1-phosphotransferase | ATP + D-Fructose <=> ADP + H+ + D-fructose-1-phosphate | cytosol | 2.7.1.3 | 33959_._336_._peg_._1513 | -
ATP:D-fructose-1-phosphate 6-phosphotransferase | ATP + D-fructose-1-phosphate <=> ADP + H+ + D-fructose-1,6-bisphosphate | cytosol | 2.7.1.56 | (33959_._336_._peg_._1467 and 33959_._336_._peg_._538) or 33959_._336_._peg_._796 | -
D-Fructose 1-phosphate D-glyceraldehyde-3-phosphate-lyase | D-fructose-1-phosphate <=> Glycerone-phosphate + D-Glyceraldehyde | cytosol | 4.1.2.13 | 33959_._336_._peg_._1838 or 33959_._336_._peg_._913 | -
L-Rhamnulose-1-phosphate lactaldehyde-lyase | L-Rhamnulose 1-phosphate <=> Glycerone-phosphate + L-Lactaldehyde | cytosol | 4.1.2.19 | 33959_._336_._peg_._1309 | -
ATP:D-glyceraldehyde 3-phosphotransferase | ATP + D-Glyceraldehyde <=> ADP + H+ + Glyceraldehyde3-phosphate | cytosol | 2.7.1.28 | 33959_._336_._peg_._1761 | -

Subsystem: Fructose and mannose metabolism